Pyrimidine metabolism in Bifidobacterium imperatoris
Subsystem of 2020965.0 (lanl/friendlyNets), a genome-scale metabolic model of Bifidobacterium imperatoris. It holds 36 reactions and 29 genes.
The model file names no subsystems; reactions are grouped by the subsystem or pathway that their identifiers have in BiGG, VMH, KEGG or MetaCyc, so a group may be only a fragment of its pathway.

- ATP + CMP + H+ <=> ADP + CDP in the cytosol. ATP:CMP phosphotransferase (EC 2.7.4.14, 2.7.4.25), encoded by QSY57503.1.
- CDP + trdrd => H2O + dCDP + trdox in the cytosol. 2'-Deoxycytidine diphosphate:oxidized-thioredoxin 2'-oxidoreductase (EC 1.17.4.1), encoded by QSY58322.1 and QSY58324.1 and QSY58323.1.
- dCMP + ATP + H+ <=> dCDP + ADP in the cytosol. ATP:dCMP phosphotransferase (EC 2.7.4.14, 2.7.4.25), encoded by QSY57503.1.
- ATP + dCDP => ADP + dCTP in the cytosol. ATP:dCDP phosphotransferase (EC 2.7.4.6), no gene assigned.
- 2 H2O + dCTP => dUMP + PPi + NH3 + H+ in the cytosol. dCTP aminohydrolase (dUMP-forming) (EC 3.5.4.30), encoded by QSY58310.1.
- ATP + H+ + dUMP <=> dUDP + ADP in the cytosol. ATP:dUMP phosphotransferase (EC 2.7.4.4, 2.7.4.9), encoded by QSY58471.1.
- H2O + dUMP => Deoxyuridine + Phosphate in the cytosol. 2'-Deoxyuridine 5'-monophosphate phosphohydrolase (EC 3.1.3.5), encoded by QSY56989.1 or QSY57157.1 or QSY57068.1.
- 5-10-Methylenetetrahydrofolate + dUMP => dTMP + Dihydrofolate in the cytosol. 5,10-Methylenetetrahydrofolate:dUMP C-methyltransferase (EC 2.1.1.45), encoded by QSY56874.1.
- dTMP + H2O => Thymidine + Phosphate in the cytosol. Thymidylate 5'-phosphohydrolase (EC 3.1.3.35, 3.1.3.5), encoded by QSY56989.1 or QSY57157.1 or QSY57068.1.
- ATP + H+ + dTMP <=> ADP + dTDP in the cytosol. ATP:dTMP phosphotransferase (EC 2.7.4.12, 2.7.4.13, 2.7.4.9), encoded by QSY58471.1.
- ATP + dTDP => ADP + TTP in the cytosol. ATP:dTDP phosphotransferase (EC 2.7.4.6), no gene assigned.
- NADPH + H+ + trdox <=> NADP + trdrd in the cytosol. NADPH:oxidized-thioredoxin oxidoreductase (EC 1.6.4.5, 1.8.1.9), encoded by QSY58343.1.
- trdrd + CTP => dCTP + trdox + H2O in the cytosol. 2'-Deoxyuridine 5'-triphosphate:oxydized-thioredoxin 2'-oxidoreductase (EC 1.17.4.2), encoded by QSY56995.1.
- UTP + trdrd => dUTP + H2O + trdox in the cytosol. 2'-Deoxyuridine 5'-triphosphate:oxydized-thioredoxin 2'-oxidoreductase (EC 1.17.4.2), encoded by QSY56995.1.
- H2O + dUTP => PPi + 2 H+ + dUMP in the cytosol. dUTP nucleotidohydrolase (EC 3.6.1.19, 3.6.1.23), encoded by QSY57564.1.
- UDP + trdrd => H2O + dUDP + trdox in the cytosol. 2'-Deoxyuridine 5'-diphosphate:oxidized-thioredoxin 2'-oxidoreductase (EC 1.17.4.1), encoded by QSY58322.1 and QSY58324.1 and QSY58323.1.
- ATP + CDP => ADP + CTP in the cytosol. ATP:CDP phosphotransferase (EC 2.7.4.6), no gene assigned.
- H2O + CTP => PPi + CMP + 2 H+ in the cytosol. CTP diphosphohydrolase (diphosphate-forming) (EC 3.6.1.-, 3.6.1.65, 3.6.1.8), encoded by QSY57461.1.
- H2O + dCMP => Deoxycytidine + Phosphate in the cytosol. 2'-Deoxycytidine 5'-monophosphate phosphohydrolase (EC 3.1.3.-, 3.1.3.5), encoded by QSY56989.1 or QSY57157.1 or QSY57068.1.
- H2O + S-Dihydroorotate <=> N-Carbamoyl-L-aspartate + H+ in the cytosol. (S)-Dihydroorotate amidohydrolase (EC 3.5.2.3), encoded by QSY57424.1.
- H2O + CMP => Cytidine + Phosphate in the cytosol. Cytidine-5'-monophosphate phosphohydrolase (EC 3.1.3.5, 3.1.3.91), encoded by QSY56989.1 or QSY57157.1 or QSY57068.1.
- H2O + Cytidine <=> D-Ribose + Cytosine in the cytosol. Cytidine ribohydrolase (EC 3.2.2.3, 3.2.2.8), encoded by QSY57024.1.
- H2O + Uridine <=> Uracil + D-Ribose in the cytosol. Uridine ribohydrolase (EC 3.2.2.3, 3.2.2.8), encoded by QSY57024.1.
- Uracil + PRPP => PPi + H+ + UMP in the cytosol. UMP:diphosphate phospho-alpha-D-ribosyltransferase (EC 2.4.2.9), encoded by QSY58231.1.
- H2O + UMP => Uridine + Phosphate in the cytosol. Uridine 5'-monophosphate phosphohydrolase (EC 3.1.3.5), encoded by QSY56989.1 or QSY57157.1 or QSY57068.1.
- ATP + H+ + UMP <=> ADP + UDP in the cytosol. ATP:UMP phosphotransferase (EC 2.7.4.14, 2.7.4.22, 2.7.4.4), encoded by QSY57537.1.
- UppppU + H2O => UTP + H+ + UMP in the cytosol. P1,P4-bis(5'-uridyl)-tetraphosphate uridylohydrolase (EC 3.6.1.17), encoded by QSY57370.1.
- H2O + UTP => PPi + 2 H+ + UMP in the cytosol. Uridine triphosphate pyrophosphohydrolase (EC 3.6.1.19, 3.6.1.8), encoded by QSY57461.1.
- H2O + ATP + L-Glutamine + UTP => ADP + Phosphate + L-Glutamate + CTP + 2 H+ in the cytosol. UTP:L-glutamine amido-ligase (ADP-forming) (EC 6.3.4.2), encoded by QSY57360.1.
- ATP + NH3 + UTP => ADP + Phosphate + CTP + 2 H+ in the cytosol. UTP:ammonia ligase(ADP-forming) (EC 6.3.4.2), encoded by QSY57360.1.
- H2O + 2 ATP + L-Glutamine + H2CO3 => 2 ADP + Phosphate + L-Glutamate + 2 H+ + Carbamoylphosphate in the cytosol. hydrogen-carbonate:L-glutamine amido-ligase (ADP-forming, carbamate-phosphorylating) (EC 6.3.5.5), encoded by QSY57881.1 and QSY57882.1.
- L-Aspartate + Carbamoylphosphate => Phosphate + H+ + N-Carbamoyl-L-aspartate in the cytosol. Carbamoyl-phosphate:L-aspartate carbamoyltransferase (EC 2.1.3.2), encoded by QSY58864.1 or QSY57423.1.
- NAD + S-Dihydroorotate <=> NADH + H+ + Orotate in the cytosol. (S)-dihydroorotate:NAD+ oxidoreductase (EC 1.3.1.14, 1.3.3.2), encoded by QSY57427.1 or QSY57426.1.
- PRPP + Orotate => PPi + H+ + Orotidylic acid in the cytosol. Orotidine-5'-phosphate:diphosphate phospho-alpha-D-ribosyl-transferase (EC 2.4.2.10), encoded by QSY57428.1.
- Orotidylic acid + H+ => UMP + CO2 in the cytosol. orotidine-5'-phosphate carboxy-lyase (UMP-forming) (EC 4.1.1.23), encoded by QSY57425.1 or QSY57880.1.
- ATP + UDP => ADP + UTP in the cytosol. ATP:UDP phosphotransferase (EC 2.7.4.6), no gene assigned.

Genes: QSY57503.1, QSY56989.1, QSY57157.1, QSY57068.1, QSY56995.1, QSY57425.1, QSY57880.1, QSY57428.1, QSY57424.1, QSY57461.1, QSY58231.1, QSY57024.1, QSY57360.1, QSY58864.1, QSY57423.1, QSY57370.1, QSY57881.1, QSY57882.1, QSY58310.1, QSY57427.1, QSY57426.1, QSY58471.1, QSY58322.1, QSY58324.1, QSY58323.1, QSY57537.1, QSY57564.1, QSY58343.1, QSY56874.1